Cardiolipin Biosynthesis CL(22:5(7Z,10Z,13Z,16Z,19Z)/18:1(9Z)/22:5(4Z,7Z,10Z,13Z,16Z)/18:4(6Z,9Z,12Z,15Z)) (SMP0241569)

Organism: Homo sapiens
Category: Metabolite Pathway / Metabolic

Description
Cardiolipin (CL) is an important component of the inner mitochondrial membrane where it constitutes about 20% of the total lipid composition. It is essential for the optimal function of numerous enzymes that are involved in mitochondrial energy metabolism (Wikipedia). Cardiolipin biosynthesis occurs mainly in the mitochondria, but there also exists an alternative synthesis route for CDP-diacylglycerol that takes place in the endoplasmic reticulum. This second route may supplement this pathway. All membrane-localized enzymes are coloured dark green in the image. First, dihydroxyacetone phosphate (or glycerone phosphate) from glycolysis is used by the cytosolic enzyme glycerol-3-phosphate dehydrogenase [NAD(+)] to synthesize sn-glycerol 3-phosphate. Second, the mitochondrial outer membrane enzyme glycerol-3-phosphate acyltransferase esterifies an acyl-group to the sn-1 position of sn-glycerol 3-phosphate to form 1-acyl-sn-glycerol 3-phosphate (lysophosphatidic acid or LPA). Third, the enzyme 1-acyl-sn-glycerol-3-phosphate acyltransferase converts LPA into phosphatidic acid (PA or 1,2-diacyl-sn-glycerol 3-phosphate) by esterifying an acyl-group to the sn-2 position of the glycerol backbone. PA is then transferred to the inner mitochondrial membrane to continue cardiolipin synthesis. Fourth, magnesium-dependent phosphatidate cytidylyltransferase catalyzes the conversion of PA into CDP-diacylglycerol. Fifth, CDP-diacylglycerol--glycerol-3-phosphate 3-phosphatidyltransferase synthesizes phosphatidylglycerophosphate (PGP). Sixth, phosphatidylglycerophosphatase and protein-tyrosine phosphatase dephosphorylates PGP to form phosphatidylglycerol (PG). Last, cardiolipin synthase catalyzes the synthesis of cardiolipin by transferring a phosphatidyl group from a second CDP-diacylglycerol to PG. It requires a divalent metal cation cofactor.

Reactions among these elements
1. Dihydroxyacetone phosphate + NADH => Glycerol 3-phosphate + NAD; catalyst: Glycerol-3-phosphate dehydrogenase [NAD(+)], cytoplasmic (GPD1)
2. Clupanodonoyl-CoA + Glycerol 3-phosphate => Coenzyme A + LysoPA(22:5(7Z,10Z,13Z,16Z,19Z)/0:0); catalyst: Glycerol-3-phosphate acyltransferase (GPAM)
3. LysoPA(22:5(7Z,10Z,13Z,16Z,19Z)/0:0) + Oleoyl-CoA => PA(22:5(7Z,10Z,13Z,16Z,19Z)/18:1(9Z)) + Coenzyme A; catalyst: 1-Acyl-sn-glycerol-3-phosphate acyltransferase epsilon (AGPAT5)
4. Cytidine triphosphate + PA(22:5(7Z,10Z,13Z,16Z,19Z)/18:1(9Z)) => Pyrophosphate + CDP-DG(22:5(7Z,10Z,13Z,16Z,19Z)/18:1(9Z)); catalyst: Phosphatidate cytidylyltransferase 2 (CDS2)
5. CDP-DG(22:5(7Z,10Z,13Z,16Z,19Z)/18:1(9Z)) + Glycerol 3-phosphate => PGP(22:5(7Z,10Z,13Z,16Z,19Z)/18:1(9Z)) + Cytidine monophosphate; catalyst: CDP-diacylglycerol--glycerol-3-phosphate 3-phosphatidyltransferase, mitochondrial (PGS1)

Proteins
Glycerol-3-phosphate dehydrogenase [NAD(+)], cytoplasmic (GPD1, P21695); 1-Acyl-sn-glycerol-3-phosphate acyltransferase epsilon (AGPAT5, Q9NUQ2); Phosphatidate cytidylyltransferase 2 (CDS2, O95674); CDP-diacylglycerol--glycerol-3-phosphate 3-phosphatidyltransferase, mitochondrial (PGS1, Q32NB8); Phosphatidylglycerophosphatase and protein-tyrosine phosphatase 1 (PTPMT1, Q8WUK0); Cardiolipin synthase (CRLS1, Q9UJA2); Glycerol-3-phosphate acyltransferase

Genes in the diagram
GPAM

Metabolites
CDP-DG(22:5(7Z,10Z,13Z,16Z,19Z)/18:1(9Z)); Clupanodonoyl-CoA; Coenzyme A; Cytidine monophosphate; Cytidine triphosphate; Dihydroxyacetone phosphate; Glycerol 3-phosphate; Hydrogen Ion; LysoPA(22:5(7Z,10Z,13Z,16Z,19Z)/0:0); NAD; NADH; Oleoyl-CoA; PA(22:5(7Z,10Z,13Z,16Z,19Z)/18:1(9Z)); PG(16:0/16:0); PGP(22:5(7Z,10Z,13Z,16Z,19Z)/18:1(9Z)); Phosphate; Pyrophosphate; Water

References
PMID 16678169, PMID 21173190, PMID 22409430, PMID 16460752, PMID 24549054, PMID 7772607, PMID 14702039, PMID 17974005